Pathway: Metabolic pathways - Corynebacterium glyciniphilum (part 5 of 7)
KEGG pathway cgy01100
Organism: Corynebacterium glyciniphilum (Prokaryotes > Bacteria > Actinomycetota > Corynebacterium)
Derived from the reference map by orthology, which does not show that the pathway is active here.

Further reactions:
- D-Glycerate <=> 2-Phospho-D-glycerate. D-Glycerate + ATP <=> 2-Phospho-D-glycerate + ADP (R08572, EC 2.7.1.165). Catalysed by glycerate 2-kinase: glxK (CGLY_11195), CGLY_14980.
- 2-Phosphoglycolate <=> Glycolate. 2-Phosphoglycolate + H2O <=> Glycolate + Orthophosphate (R01334, EC 3.1.3.18). Catalysed by phosphoglycolate phosphatase: CGLY_10085.
- Glycolate + Oxygen <=> Glyoxylate + Hydrogen peroxide (R00475, EC 1.1.3.15). Catalysed by glycolate dehydrogenase FAD-linked subunit: CGLY_08705, CGLY_08710.
- 3-Ketoglutaryl-[acp] methyl ester <=> 3-Hydroxyglutaryl-[acp] methyl ester. 3-Ketoglutaryl-[acp] methyl ester + NADPH + H+ <=> 3-Hydroxyglutaryl-[acp] methyl ester + NADP+ (R10116, EC 1.1.1.100). Catalysed by 3-oxoacyl-[acyl-carrier protein] reductase: CGLY_06960, fabG2, CGLY_10735, CGLY_11075, fabG3, fabG5.
- 3-Ketopimeloyl-[acp] methyl ester <=> 3-Hydroxypimeloyl-[acp] methyl ester. 3-Ketopimeloyl-[acp] methyl ester + NADPH + H+ <=> 3-Hydroxypimeloyl-[acp] methyl ester + NADP+ (R10120, EC 1.1.1.100). Catalysed by 3-oxoacyl-[acyl-carrier protein] reductase: CGLY_06960, fabG2, CGLY_10735, CGLY_11075, fabG3, fabG5.
- 2-Methoxy-6-all-trans-polyprenyl-1,4-benzoquinol <=> 5-Methoxy-2-methyl-3-(all-trans-polyprenyl)benzene-1,4-diol. S-Adenosyl-L-methionine + 2-Methoxy-6-all-trans-polyprenyl-1,4-benzoquinol <=> S-Adenosyl-L-homocysteine + 5-Methoxy-2-methyl-3-(all-trans-polyprenyl)benzene-1,4-diol (R09737, EC 2.1.1.201). Catalysed by demethylmenaquinone methyltransferase / 2-methoxy-6-polyprenyl-1,4-benzoquinol methylase: ubiE.
- D-Xylulose <=> D-Xylulose 5-phosphate. ATP + D-Xylulose <=> ADP + D-Xylulose 5-phosphate (R01639, EC 2.7.1.17). Catalysed by xylulokinase: xylB (CGLY_07510).
- Dimethylbenzimidazole <=> N1-(5-Phospho-alpha-D-ribosyl)-5,6-dimethylbenzimidazole. Nicotinate D-ribonucleotide + Dimethylbenzimidazole <=> Nicotinate + N1-(5-Phospho-alpha-D-ribosyl)-5,6-dimethylbenzimidazole + H+ (R04148, EC 2.4.2.21). Catalysed by nicotinate-nucleotide--dimethylbenzimidazole phosphoribosyltransferase: CGLY_09900.
- N1-(5-Phospho-alpha-D-ribosyl)-5,6-dimethylbenzimidazole <=> alpha-Ribazole. N1-(5-Phospho-alpha-D-ribosyl)-5,6-dimethylbenzimidazole + H2O <=> alpha-Ribazole + Orthophosphate (R04594, EC 3.1.3.73). Catalysed by alpha-ribazole phosphatase: CGLY_10070.
- trans-Cinnamate <=> cis-3-(3-Carboxyethenyl)-3,5-cyclohexadiene-1,2-diol. trans-Cinnamate + Oxygen + NADH + H+ <=> cis-3-(3-Carboxyethenyl)-3,5-cyclohexadiene-1,2-diol + NAD+ (R06783, EC 1.14.12.19). Catalysed by 3-phenylpropionate/trans-cinnamate dioxygenase ferredoxin reductase component: CGLY_01060, CGLY_01925.
- L-Leucine <=> 4-Methyl-2-oxopentanoate. L-Leucine + 2-Oxoglutarate <=> 4-Methyl-2-oxopentanoate + L-Glutamate (R01090, EC 2.6.1.42). Catalysed by branched-chain amino acid aminotransferase: ilvE.
- 3-Methylbutanoyl-CoA <=> 3-Methylcrotonyl-CoA. 3-Methylbutanoyl-CoA + FAD <=> 3-Methylcrotonyl-CoA + FADH2 (R04095, EC 1.3.8.7). Catalysed by acyl-CoA dehydrogenase: fadE5, CGLY_14055.
- Pyruvate <=> L-Alanine. L-Alanine + 2-Oxoglutarate <=> Pyruvate + L-Glutamate (R00258, EC 2.6.1.2). Catalysed by alanine-synthesizing transaminase: aspC (CGLY_08955), alaT (CGLY_14675).
- (6Z,9Z,12Z,15Z,18Z,21Z)-Tetracosahexaenoyl-CoA => (2E,6Z,9Z,12Z,15Z,18Z,21Z)-Tetracosaheptaenoyl-CoA. (6Z,9Z,12Z,15Z,18Z,21Z)-Tetracosahexaenoyl-CoA + Oxygen <=> (2E,6Z,9Z,12Z,15Z,18Z,21Z)-Tetracosaheptaenoyl-CoA + Hydrogen peroxide (R07934, EC 1.3.3.6). Catalysed by acyl-CoA oxidase: CGLY_02965.
- (6Z,9Z,12Z,15Z,18Z)-Tetracosapentaenoyl-CoA => (2E,6Z,9Z,12Z,15Z,18Z)-Tetracosahexaenoyl-CoA. (6Z,9Z,12Z,15Z,18Z)-Tetracosapentaenoyl-CoA + Oxygen <=> (2E,6Z,9Z,12Z,15Z,18Z)-Tetracosahexaenoyl-CoA + Hydrogen peroxide (R07950, EC 1.3.3.6). Catalysed by acyl-CoA oxidase: CGLY_02965.
- Anthraniloyl-CoA <=> 2-Methylquinolin-4-ol. Anthraniloyl-CoA + 2 Malonyl-CoA <=> 2-Methylquinolin-4-ol + 3 CO2 + 3 CoA (R12049, EC 2.3.1.-). Catalysed by acyl carrier protein: CGLY_10130.
- Indoleglycerol phosphate <=> Indole. Indoleglycerol phosphate <=> Indole + D-Glyceraldehyde 3-phosphate (R02340, EC 4.2.1.20). Catalysed by tryptophan synthase alpha chain: CGLY_09470; tryptophan synthase beta chain: trpB.
- D-Glucose 1-phosphate <=> UDP-glucose. UTP + D-Glucose 1-phosphate <=> Diphosphate + UDP-glucose (R00289, EC 2.7.7.9). Catalysed by UTP--glucose-1-phosphate uridylyltransferase: CGLY_04895.
- 5,10-Methylenetetrahydrofolate <=> 5-Methyltetrahydrofolate. 5-Methyltetrahydrofolate + NAD+ <=> 5,10-Methylenetetrahydrofolate + NADH + H+ (R07168, EC 1.5.1.54). Catalysed by methylenetetrahydrofolate reductase (NADH): metF (CGLY_09775).
- 2-Oxo-3-hydroxy-4-phosphobutanoate <=> O-Phospho-4-hydroxy-L-threonine. O-Phospho-4-hydroxy-L-threonine + 2-Oxoglutarate <=> 2-Oxo-3-hydroxy-4-phosphobutanoate + L-Glutamate (R05085, EC 2.6.1.52). Catalysed by phosphoserine aminotransferase: serC.
- Pyridoxine phosphate <=> Pyridoxal phosphate. Pyridoxine phosphate + Oxygen <=> Hydrogen peroxide + Pyridoxal phosphate (R00278, EC 1.4.3.5). Catalysed by pyridoxamine 5'-phosphate oxidase: pdxH (CGLY_01405), CGLY_01455.
- 5-Aminopentanal <=> 5-Aminopentanoate. 5-Aminopentanal + NAD+ + H2O <=> 5-Aminopentanoate + NADH + H+ (R12215, EC 1.2.1.19). Catalysed by aminobutyraldehyde dehydrogenase: prr (CGLY_02535).
- Adenosine <=> Inosine. Adenosine + H2O <=> Inosine + Ammonia (R01560, EC 3.5.4.4). Catalysed by adenosine deaminase: add1 (CGLY_04270); purine-nucleoside/S-methyl-5'-thioadenosine phosphorylase / adenosine deaminase: CGLY_09690.
- Inosine <=> Hypoxanthine. Inosine + Orthophosphate <=> Hypoxanthine + alpha-D-Ribose 1-phosphate (R01863, EC 2.4.2.1). Catalysed by purine-nucleoside phosphorylase: punA; purine-nucleoside/S-methyl-5'-thioadenosine phosphorylase / adenosine deaminase: CGLY_09690.
- Thiamin monophosphate <=> Thiamine. Thiamin monophosphate + H2O <=> Thiamine + Orthophosphate (R02135, EC 3.1.3.1, 3.1.3.100). Catalysed by alkaline phosphatase: phoA; ribosome biogenesis GTPase / thiamine phosphate phosphatase: CGLY_04645.
- 3-Ureidopropionate <=> beta-Alanine. 3-Ureidopropionate + H2O <=> beta-Alanine + CO2 + Ammonia (R00905, EC 3.5.1.6). Catalysed by beta-ureidopropionase / N-carbamoyl-L-amino-acid hydrolase: CGLY_10620, CGLY_11340.
- (R)-3-Ureidoisobutyrate <=> (R)-3-Amino-2-methylpropanoate. (R)-3-Ureidoisobutyrate + H2O <=> (R)-3-Amino-2-methylpropanoate + CO2 + Ammonia (R04666, EC 3.5.1.6). Catalysed by beta-ureidopropionase / N-carbamoyl-L-amino-acid hydrolase: CGLY_10620, CGLY_11340.
- L-Threonine <=> 2-Oxobutanoate. L-Threonine <=> 2-Oxobutanoate + Ammonia (R00996, EC 4.3.1.19). Catalysed by threonine dehydratase: ilvA.
- S-Adenosyl-L-homocysteine <=> S-Ribosyl-L-homocysteine. S-Adenosyl-L-homocysteine + H2O <=> S-Ribosyl-L-homocysteine + Adenine (R00194, EC 3.2.2.9). Catalysed by adenosylhomocysteine nucleosidase: CGLY_03825.
- Ammonia <=> L-Glutamine. ATP + L-Glutamate + Ammonia <=> ADP + Orthophosphate + L-Glutamine (R00253, EC 6.3.1.2). Catalysed by glutamine synthetase: glnA1 (CGLY_02655), glnA2 (CGLY_09945), glnA3 (CGLY_10055).
- (2R)-3-Sulfolactate <=> 3-Sulfopyruvate. (2R)-3-Sulfolactate + NAD+ <=> 3-Sulfopyruvate + NADH + H+ (R07136, EC 1.1.1.37). Catalysed by malate dehydrogenase: mdh.
- L-Arginine <=> L-Ornithine + Urea. L-Arginine + H2O <=> L-Ornithine + Urea (R00551, EC 3.5.3.1). Catalysed by arginase: CGLY_05325, rocF (CGLY_14220).
- Homogentisate <=> 4-Maleylacetoacetate. Homogentisate + Oxygen <=> 4-Maleylacetoacetate (R02519, EC 1.13.11.5). Catalysed by homogentisate 1,2-dioxygenase: CGLY_11035.
- 4-Fumarylacetoacetate <=> Acetoacetate + Fumarate. Acetoacetate + Fumarate <=> 4-Fumarylacetoacetate + H2O (R01364, EC 3.7.1.2). Catalysed by fumarylacetoacetase: CGLY_11025.
- Propanoyl-CoA <=> Propenoyl-CoA. Propanoyl-CoA + Oxygen <=> Propenoyl-CoA + Hydrogen peroxide (R12356, EC 1.3.3.6). Catalysed by acyl-CoA oxidase: CGLY_02965.
- 3-Oxopropanoate <=> Acetyl-CoA. 3-Oxopropanoate + CoA + NAD+ <=> Acetyl-CoA + CO2 + NADH + H+ (R00705, EC 1.2.1.18, 1.2.1.27). Catalysed by malonate-semialdehyde dehydrogenase (acetylating) / methylmalonate-semialdehyde dehydrogenase: iolA2 (CGLY_10635).
- 3-Oxopropanoate <=> Acetyl-CoA. 3-Oxopropanoate + CoA + NADP+ <=> Acetyl-CoA + CO2 + NADPH + H+ (R00706, EC 1.2.1.18). Catalysed by malonate-semialdehyde dehydrogenase (acetylating) / methylmalonate-semialdehyde dehydrogenase: iolA2.
- O-Phospho-L-homoserine <=> L-Threonine. O-Phospho-L-homoserine + H2O <=> L-Threonine + Orthophosphate (R01466, EC 4.2.3.1). Catalysed by threonine synthase: thrC (CGLY_06665).
- N-Acylsphingosine <=> Sphingosine. N-Acylsphingosine + H2O <=> Fatty acid + Sphingosine (R01494, EC 3.5.1.23). Catalysed by neutral ceramidase: CGLY_12295.
- Ascorbate <=> L-Ascorbate 6-phosphate. Protein N(pi)-phospho-L-histidine + Ascorbate <=> Protein histidine + L-Ascorbate 6-phosphate (R07671, EC 2.7.1.194). Catalysed by ascorbate PTS system EIIA or EIIAB component: CGLY_10385; ascorbate PTS system EIIB component: CGLY_11140; ascorbate PTS system EIIC component: ulaA (CGLY_10390), CGLY_11145.
- 8-Amino-7-(carboxyamino)nonanoate <=> Dethiobiotin. 8-Amino-7-(carboxyamino)nonanoate + ATP <=> Dethiobiotin + ADP + Orthophosphate (R12934, EC 6.3.3.3). Catalysed by dethiobiotin synthetase: bioD.
- L-Glutamate + L-Cysteine <=> gamma-L-Glutamyl-L-cysteine. ATP + L-Glutamate + L-Cysteine <=> ADP + Orthophosphate + gamma-L-Glutamyl-L-cysteine (R00894, EC 6.3.2.2). Catalysed by glutamate---cysteine ligase / carboxylate-amine ligase: CGLY_13730.
- 1D-myo-Inositol 3-phosphate <=> myo-Inositol. 1D-myo-Inositol 3-phosphate + H2O <=> myo-Inositol + Orthophosphate (R01187, EC 3.1.3.25). Catalysed by myo-inositol-1(or 4)-monophosphatase: CGLY_08015, CGLY_09505.
- 1-Acyl-sn-glycerol 3-phosphate <=> Phosphatidate. Phosphatidate + CoA <=> 1-Acyl-sn-glycerol 3-phosphate + Acyl-CoA (R02241, EC 2.3.1.51). Catalysed by 1-acyl-sn-glycerol-3-phosphate acyltransferase: plsC (CGLY_09820).
- 1,2-Diacyl-sn-glycerol <=> Triacylglycerol. Triacylglycerol + CoA <=> 1,2-Diacyl-sn-glycerol + Acyl-CoA (R02251, EC 2.3.1.20). Catalysed by diacylglycerol O-acyltransferase / trehalose O-mycolyltransferase / mycolyltransferase Ag85: CGLY_05355, CGLY_07310, cmtC2.
- (S)-1-Pyrroline-5-carboxylate <=> L-Proline. L-Proline + NAD+ <=> (S)-1-Pyrroline-5-carboxylate + NADH + H+ (R01248, EC 1.5.1.2). Catalysed by pyrroline-5-carboxylate reductase: proC.
- delta-Carotene <=> alpha-Carotene (R06962, EC 5.5.1.19). Catalysed by lycopene beta-cyclase: CGLY_08555.
- Phosphatidate <=> CDP-diacylglycerol. CTP + Phosphatidate <=> Diphosphate + CDP-diacylglycerol (R01799, EC 2.7.7.41). Catalysed by phosphatidate cytidylyltransferase: cdsA (CGLY_07430).
- L-Arogenate <=> L-Phenylalanine. L-Arogenate <=> L-Phenylalanine + H2O + CO2 (R00691, EC 4.2.1.51). Catalysed by prephenate dehydratase: pheA.
- UDP-alpha-D-galactose <=> UDP-alpha-D-galactofuranose (R00505, EC 5.4.99.9). Catalysed by UDP-galactopyranose mutase: glf (CGLY_15215).
- Hexadecanoic acid <=> Palmitoyl-CoA. ATP + Hexadecanoic acid + CoA <=> AMP + Palmitoyl-CoA + Diphosphate (R01280, EC 6.2.1.3). Catalysed by long-chain-fatty-acid---CoA ligase: CGLY_00305, fadD1 (CGLY_03090), fadD2 (CGLY_03095), CGLY_05000, fadD4 (CGLY_10295), fadD11 (CGLY_15165).
- D-Ribose 5-phosphate <=> 5-Phospho-alpha-D-ribose 1-diphosphate. ATP + D-Ribose 5-phosphate <=> AMP + 5-Phospho-alpha-D-ribose 1-diphosphate (R01049, EC 2.7.6.1). Catalysed by ribose-phosphate pyrophosphokinase: prs (CGLY_05100).
- D-Ribose 5-phosphate + D-Glyceraldehyde 3-phosphate + L-Glutamine <=> Pyridoxal phosphate. D-Ribose 5-phosphate + D-Glyceraldehyde 3-phosphate + L-Glutamine <=> Pyridoxal phosphate + L-Glutamate + 3 H2O + Orthophosphate (R10089, EC 4.3.3.6). Catalysed by pyridoxal 5'-phosphate synthase pdxS subunit: pdxS (CGLY_08125); pyridoxal 5'-phosphate synthase pdxT subunit: pdxT (CGLY_08135).
- 2-Oxoadipate <=> Glutaryl-CoA. 2-Oxoadipate + CoA + NAD+ <=> Glutaryl-CoA + CO2 + NADH + H+ (R01933, EC 1.2.1.-). Catalysed by dihydrolipoyl dehydrogenase: lpd.
- 3-Dehydroshikimate <=> 3,4-Dihydroxybenzoate. 3-Dehydroshikimate <=> 3,4-Dihydroxybenzoate + H2O (R01627, EC 4.2.1.118). Catalysed by 3-dehydroshikimate dehydratase: CGLY_11600.
- Malonyl-[acyl-carrier protein] + Hexadecanoyl-[acp] <=> 3-Oxostearoyl-[acp]. Hexadecanoyl-[acp] + Malonyl-[acyl-carrier protein] <=> 3-Oxostearoyl-[acp] + Acyl-carrier protein + CO2 (R07762, EC 2.3.1.-). Catalysed by fatty acid synthase, bacteria type: fasA.
- 3-Oxostearoyl-[acp] <=> (3R)-3-Hydroxyoctadecanoyl-[acyl-carrier protein]. 3-Oxostearoyl-[acp] + NADPH + H+ <=> (3R)-3-Hydroxyoctadecanoyl-[acyl-carrier protein] + NADP+ (R07763, EC 1.1.1.100, 2.3.1.-). Catalysed by 3-oxoacyl-[acyl-carrier protein] reductase: CGLY_06960, fabG2, CGLY_10735, CGLY_11075, fabG3, fabG5; fatty acid synthase, bacteria type: fasA.
- (3R)-3-Hydroxyoctadecanoyl-[acyl-carrier protein] <=> (2E)-Octadecenoyl-[acp]. (3R)-3-Hydroxyoctadecanoyl-[acyl-carrier protein] <=> (2E)-Octadecenoyl-[acp] + H2O (R07764, EC 2.3.1.-). Catalysed by fatty acid synthase, bacteria type: fasA.
- (2E)-Octadecenoyl-[acp] <=> Octadecanoyl-[acyl-carrier protein]. (2E)-Octadecenoyl-[acp] + NADH + H+ <=> Octadecanoyl-[acyl-carrier protein] + NAD+ (R07765, EC 2.3.1.-). Catalysed by fatty acid synthase, bacteria type: fasA.
- Octanoic acid <=> [Lipoyl-carrier protein E2]-N6-octanoyl-L-lysine. ATP + Octanoic acid + Lipoyl-carrier protein E2 <=> [Lipoyl-carrier protein E2]-N6-octanoyl-L-lysine + AMP + Diphosphate (R12429, EC 6.3.1.20). Catalysed by lipoate---protein ligase: CGLY_12135.
- Retinol <=> Retinal. Retinol + NAD+ <=> Retinal + NADH + H+ (R02124, EC 1.1.1.1). Catalysed by alcohol dehydrogenase, propanol-preferring: CGLY_00725.
- CoA <=> Acyl-carrier protein. CoA + Apo-[acyl-carrier protein] <=> Adenosine 3',5'-bisphosphate + Acyl-carrier protein (R01625, EC 2.7.8.7). Catalysed by holo-[acyl-carrier protein] synthase: acpS (CGLY_02525); enterobactin synthetase component D / holo-[acyl-carrier protein] synthase: CGLY_07705.
- Hexadecanoyl-[acp] <=> Palmitoyl-CoA. Hexadecanoyl-[acp] + CoA <=> Palmitoyl-CoA + Acyl-carrier protein (R10700, EC 2.3.1.-). Catalysed by fatty acid synthase, bacteria type: fasA.
- Acetoacetyl-CoA <=> Acetoacetate. Succinyl-CoA + Acetoacetate <=> Succinate + Acetoacetyl-CoA (R00410, EC 2.8.3.5). Catalysed by 3-oxoacid CoA-transferase subunit A: scoA1 (CGLY_00360), scoA2 (CGLY_07565), lpsI (CGLY_11020), scoA3 (CGLY_11540); 3-oxoacid CoA-transferase subunit B: scoB1 (CGLY_00365), scoB2 (CGLY_07570), lpsJ (CGLY_11015), scoB3 (CGLY_11535).
- Acetoacetyl-CoA <=> (S)-3-Hydroxybutanoyl-CoA. (S)-3-Hydroxybutanoyl-CoA + NADP+ <=> Acetoacetyl-CoA + NADPH + H+ (R01976, EC 1.1.1.157). Catalysed by 3-hydroxybutyryl-CoA dehydrogenase: fadB1, fadB2, CGLY_12495.
- (S)-3-Hydroxybutanoyl-CoA <=> (R)-3-Hydroxybutanoyl-CoA (R03276, EC 5.1.2.3). Catalysed by 3-hydroxyacyl-CoA dehydrogenase / enoyl-CoA hydratase / 3-hydroxybutyryl-CoA epimerase: fadB4.
- 3-Oxopropanoate <=> beta-Alanine. beta-Alanine + 2-Oxoglutarate <=> 3-Oxopropanoate + L-Glutamate (R00908, EC 2.6.1.19, 2.6.1.55). Catalysed by 4-aminobutyrate aminotransferase / (S)-3-amino-2-methylpropionate transaminase / 5-aminovalerate transaminase: gabT; taurine---2-oxoglutarate transaminase: CGLY_10630.
- Propanoyl-CoA <=> Propanoyl phosphate. Propanoyl-CoA + Orthophosphate <=> Propanoyl phosphate + CoA (R00921, EC 2.3.1.8). Catalysed by phosphate acetyltransferase: pta.
- Propanoyl-CoA <=> 2-Methylacetoacetyl-CoA. Propanoyl-CoA + Acetyl-CoA <=> CoA + 2-Methylacetoacetyl-CoA (R00927, EC 2.3.1.16). Catalysed by acetyl-CoA acyltransferase: CGLY_15800.
- 2-Chloro-3-oxoadipate <=> 2,5-Dichloro-4-oxohex-2-enedioate. 2,5-Dichloro-4-oxohex-2-enedioate + 2 NADH + 2 H+ <=> 2-Chloro-3-oxoadipate + Hydrochloric acid + 2 NAD+ (R06848, EC 1.3.1.32). Catalysed by maleylacetate reductase: tfdF (CGLY_10705).
- Fumarate <=> L-Aspartate. L-Aspartate <=> Fumarate + Ammonia (R00490, EC 4.3.1.1). Catalysed by aspartate ammonia-lyase: aspA (CGLY_08685).
- L-Glutamate <=> L-Glutamine. L-Glutamine + H2O <=> L-Glutamate + Ammonia (R00256, EC 3.5.1.2, 6.3.5.5). Catalysed by glutaminase: glsA1 (CGLY_00635), glsA2 (CGLY_09420); carbamoyl-phosphate synthase large subunit: carB; carbamoyl-phosphate synthase small subunit: carA; phosphoribosylformylglycinamidine synthase subunit PurQ / glutaminase: purQ.
- L-Glutamate <=> D-Glutamate (R00260, EC 5.1.1.3). Catalysed by glutamate racemase: murI (CGLY_12335).
- 2-Oxoglutarate <=> L-Glutamate. 2 L-Glutamate + NADP+ <=> L-Glutamine + 2-Oxoglutarate + NADPH + H+ (R00114, EC 1.4.1.13). Catalysed by glutamate synthase (NADPH) large chain: gltB; glutamate synthase (NADPH) small chain: gltD.
- L-Glutamate <=> (S)-1-Pyrroline-5-carboxylate. (S)-1-Pyrroline-5-carboxylate + NAD+ + 2 H2O <=> L-Glutamate + NADH + H+ (R00707, EC 1.2.1.88). Catalysed by RHH-type transcriptional regulator, proline utilization regulon repressor / proline dehydrogenase / delta 1-pyrroline-5-carboxylate dehydrogenase: putA1, putA2.
- Glycine + 2-Oxoglutarate <=> Glyoxylate + L-Glutamate. Glycine + H2O + Oxygen <=> Glyoxylate + Ammonia + Hydrogen peroxide (R00366, EC 1.4.3.3). Catalysed by D-amino-acid oxidase: CGLY_01395.
- L-erythro-4-Hydroxyglutamate <=> L-1-Pyrroline-3-hydroxy-5-carboxylate. L-1-Pyrroline-3-hydroxy-5-carboxylate + NAD+ + 2 H2O <=> L-erythro-4-Hydroxyglutamate + NADH + H+ (R04444, EC 1.2.1.88). Catalysed by RHH-type transcriptional regulator, proline utilization regulon repressor / proline dehydrogenase / delta 1-pyrroline-5-carboxylate dehydrogenase: putA1, putA2.
- L-erythro-4-Hydroxyglutamate <=> L-1-Pyrroline-3-hydroxy-5-carboxylate. L-1-Pyrroline-3-hydroxy-5-carboxylate + NADP+ + 2 H2O <=> L-erythro-4-Hydroxyglutamate + NADPH + H+ (R04445, EC 1.2.1.88). Catalysed by RHH-type transcriptional regulator, proline utilization regulon repressor / proline dehydrogenase / delta 1-pyrroline-5-carboxylate dehydrogenase: putA1, putA2.
- L-erythro-4-Hydroxyglutamate <=> L-4-Hydroxyglutamate semialdehyde. L-erythro-4-Hydroxyglutamate + NADH + H+ <=> L-4-Hydroxyglutamate semialdehyde + NAD+ + H2O (R05051, EC 1.2.1.88). Catalysed by RHH-type transcriptional regulator, proline utilization regulon repressor / proline dehydrogenase / delta 1-pyrroline-5-carboxylate dehydrogenase: putA1, putA2.
- Glyoxylate <=> Glycolate. Glycolate + Acceptor <=> Glyoxylate + Reduced acceptor (R00476, EC 1.1.99.14). Catalysed by glycolate dehydrogenase FAD-linked subunit: CGLY_08705, CGLY_08710.
- Pyridoxine <=> Pyridoxine phosphate. ATP + Pyridoxine <=> ADP + Pyridoxine phosphate (R01909, EC 2.7.1.35). Catalysed by pyridoxine kinase: pdxK (CGLY_08975).
- Hydroxypyruvate <=> 2-Hydroxy-3-oxopropanoate (R01394, EC 5.3.1.22). Catalysed by hydroxypyruvate isomerase: CGLY_07090.
- Pyruvate <=> (S)-Lactate. (S)-Lactate + 2 Ferricytochrome c <=> Pyruvate + 2 Ferrocytochrome c + 2 H+ (R00196, EC 1.1.2.3). Catalysed by L-lactate dehydrogenase (cytochrome): lldD (CGLY_03960).
- (S)-Lactate <=> Acetate. (S)-Lactate + Oxygen <=> Acetate + CO2 + H2O (R00319, EC 1.13.12.4). Catalysed by lactate 2-monooxygenase: CGLY_08565.
- Acetaldehyde <=> Acetate. Acetaldehyde + NADP+ + H2O <=> Acetate + NADPH + H+ (R00711, EC 1.2.1.-). Catalysed by aldehyde dehydrogenase: aldA (CGLY_00990).
- (S)-Lactate <=> Lactoyl-CoA. Lactoyl-CoA + Propanoate <=> (S)-Lactate + Propanoyl-CoA (R01449, EC 2.8.3.1). Catalysed by propionate CoA-transferase: CGLY_11210.
- Acetyl phosphate <=> Acetate. Acetyl phosphate + H2O <=> Acetate + Orthophosphate (R00317, EC 3.6.1.7). Catalysed by acylphosphatase: CGLY_07230.
- Pyruvate <=> Acetyl-CoA. Pyruvate + CoA + NAD+ <=> Acetyl-CoA + CO2 + NADH + H+ (R00209, EC 1.2.1.104). Catalysed by pyruvate dehydrogenase E1 component: aceE (CGLY_10125); dihydrolipoyl dehydrogenase: lpd; pyruvate dehydrogenase E2 component (dihydrolipoyllysine-residue acetyltransferase): sucB (CGLY_09920).
- Pyruvate <=> (S)-Lactate. (S)-Lactate + NAD+ <=> Pyruvate + NADH + H+ (R00703, EC 1.1.1.27). Catalysed by L-lactate dehydrogenase: ldh (CGLY_15335).
- Pyruvate <=> L-Cysteine. L-Cysteine + H2O <=> Hydrogen sulfide + Pyruvate + Ammonia (R00782, EC 4.4.1.13, 4.4.1.28). Catalysed by cysteine-S-conjugate beta-lyase: aecD; L-cysteine desulfidase: CGLY_12895.
- L-Cystine <=> Thiocysteine. L-Cystine + H2O <=> Pyruvate + Ammonia + Thiocysteine (R02408, EC 4.4.1.13). Catalysed by cysteine-S-conjugate beta-lyase: aecD.
- D-Alanine <=> D-Alanyl-D-alanine. ATP + 2 D-Alanine <=> ADP + Orthophosphate + D-Alanyl-D-alanine (R01150, EC 6.3.2.4). Catalysed by D-alanine-D-alanine ligase: ddl (CGLY_07140).
- Pyruvate <=> Mercaptopyruvate. Mercaptopyruvate + Thioredoxin <=> Hydrogen sulfide + Pyruvate + Thioredoxin disulfide (R03105, EC 2.8.1.2). Catalysed by thiosulfate/3-mercaptopyruvate sulfurtransferase: thtR (CGLY_04390), sseB1 (CGLY_14450).
- Pyruvate <=> Acetate. Pyruvate + Ubiquinone + H2O <=> Acetate + Ubiquinol + CO2 (R03145, EC 1.2.5.1). Catalysed by pyruvate dehydrogenase (quinone): poxB (CGLY_11655).
- L-Cysteine + [Enzyme]-cysteine <=> [Enzyme]-S-sulfanylcysteine. [Enzyme]-cysteine + L-Cysteine <=> [Enzyme]-S-sulfanylcysteine + L-Alanine (R07460, EC 2.8.1.7). Catalysed by cysteine desulfurase: CGLY_06795.
- 3-Sulfino-L-alanine <=> Hypotaurine. 3-Sulfino-L-alanine <=> Hypotaurine + CO2 (R02466, EC 4.1.1.15). Catalysed by glutamate decarboxylase: gadB.
- Taurine <=> L-Cysteate. L-Cysteate <=> Taurine + CO2 (R01682, EC 4.1.1.15). Catalysed by glutamate decarboxylase: gadB.
- Taurine <=> Sulfoacetaldehyde. Taurine + 2-Oxoglutarate <=> Sulfoacetaldehyde + L-Glutamate (R01684, EC 2.6.1.55). Catalysed by taurine---2-oxoglutarate transaminase: CGLY_10630.
- Phosphoenolpyruvate <=> Pyruvate. Nucleoside triphosphate + Pyruvate <=> NDP + Phosphoenolpyruvate (R02320, EC 2.7.1.40). Catalysed by pyruvate kinase: pyk.
- 2-Oxoglutarate <=> Succinyl-CoA. 2-Oxoglutarate + CoA + NAD+ <=> Succinyl-CoA + CO2 + NADH + H+ (R08549, EC 1.2.1.105). Catalysed by dihydrolipoyl dehydrogenase: lpd; multifunctional 2-oxoglutarate metabolism enzyme: sucA.
- D-Glutamate <=> D-Glutamine. D-Glutamine + H2O <=> D-Glutamate + Ammonia (R01579, EC 3.5.1.2). Catalysed by glutaminase: glsA1, glsA2; phosphoribosylformylglycinamidine synthase subunit PurQ / glutaminase: purQ.
- 2-Methylpropanoyl-CoA <=> 2-Methylprop-2-enoyl-CoA. 2-Methylpropanoyl-CoA + Acceptor <=> 2-Methylprop-2-enoyl-CoA + Reduced acceptor (R02661, EC 1.3.8.7). Catalysed by acyl-CoA dehydrogenase: fadE5, CGLY_14055.
- 2-Methylprop-2-enoyl-CoA <=> (S)-3-Hydroxyisobutyryl-CoA. 2-Methylprop-2-enoyl-CoA + H2O <=> (S)-3-Hydroxyisobutyryl-CoA (R04224, EC 4.2.1.17). Catalysed by enoyl-CoA hydratase: fadB3; 3-hydroxyacyl-CoA dehydrogenase / enoyl-CoA hydratase / 3-hydroxybutyryl-CoA epimerase: fadB4.
- (S)-Methylmalonate semialdehyde <=> Propanoyl-CoA. (S)-Methylmalonate semialdehyde + CoA + NAD+ <=> Propanoyl-CoA + CO2 + NADH + H+ (R00935, EC 1.2.1.27). Catalysed by malonate-semialdehyde dehydrogenase (acetylating) / methylmalonate-semialdehyde dehydrogenase: iolA2.
- (S)-Methylmalonate semialdehyde <=> L-3-Aminoisobutanoate. L-3-Aminoisobutanoate + 2-Oxoglutarate <=> (S)-Methylmalonate semialdehyde + L-Glutamate (R04188, EC 2.6.1.22). Catalysed by 4-aminobutyrate aminotransferase / (S)-3-amino-2-methylpropionate transaminase / 5-aminovalerate transaminase: gabT.
- D-Phenylalanine <=> Phenylpyruvate. D-Phenylalanine + H2O + Quinone <=> Phenylpyruvate + Ammonia + Hydroquinone (R01374, EC 1.4.5.1). Catalysed by D-amino-acid dehydrogenase: CGLY_07530.
- 2-Phenylacetamide <=> Phenylacetic acid. 2-Phenylacetamide + H2O <=> Phenylacetic acid + Ammonia (R02540, EC 3.5.1.4). Catalysed by amidase: CGLY_01545, CGLY_10910.
- Benzene-1,2,4-triol <=> 2-Maleylacetate. Benzene-1,2,4-triol + Oxygen <=> 2-Maleylacetate (R03891, EC 1.13.11.37). Catalysed by hydroxyquinol 1,2-dioxygenase: chqB (CGLY_10700).
- Benzene-1,2,4-triol <=> 3-Hydroxy-cis,cis-muconate. Benzene-1,2,4-triol + Oxygen <=> 3-Hydroxy-cis,cis-muconate (R04061, EC 1.13.11.37). Catalysed by hydroxyquinol 1,2-dioxygenase: chqB.
- 2,5-Dihydroxybenzoate <=> Maleylpyruvate. 2,5-Dihydroxybenzoate + Oxygen <=> Maleylpyruvate (R02656, EC 1.13.11.4). Catalysed by gentisate 1,2-dioxygenase: CGLY_10995.
- Maleylpyruvate <=> 3-Fumarylpyruvate (R03868, EC 5.2.1.4). Catalysed by maleylpyruvate isomerase: CGLY_11005.
- 3-Fumarylpyruvate <=> Fumarate + Pyruvate. 3-Fumarylpyruvate + H2O <=> Fumarate + Pyruvate (R01085, EC 3.7.1.5). Catalysed by acylpyruvate hydrolase: CGLY_11000, faa (CGLY_13430).
- L-Phenylalanine <=> 2-Phenylacetamide. L-Phenylalanine + Oxygen <=> 2-Phenylacetamide + CO2 (R00698, EC 1.11.1.21). Catalysed by catalase-peroxidase: katG (CGLY_04615).
- Mandelonitrile <=> Prunasin. Prunasin + H2O <=> Mandelonitrile + D-Glucose (R02558, EC 3.2.1.21). Catalysed by beta-glucosidase: bglB (CGLY_15835).
- Prunasin <=> Amygdalin. Prunasin + D-Glucose <=> Amygdalin + H2O (R02985, EC 3.2.1.21). Catalysed by beta-glucosidase: bglB.
- Quercetin <=> Isoquercitrin. Isoquercitrin + H2O <=> Quercetin + beta-D-Glucose (R13065, EC 3.2.1.21). Catalysed by beta-glucosidase: bglB.
- 4-Coumaryl alcohol <=> p-Hydroxyphenyl lignin (R04007, EC 1.11.1.21). Catalysed by catalase-peroxidase: katG.
- Coniferyl alcohol <=> Guaiacyl lignin (R02596, EC 1.11.1.21). Catalysed by catalase-peroxidase: katG.
- Sinapyl alcohol <=> Syringyl lignin (R03919, EC 1.11.1.21). Catalysed by catalase-peroxidase: katG.
- D-Fructose 6-phosphate <=> D-Fructose 1,6-bisphosphate. Diphosphate + D-Fructose 6-phosphate <=> Orthophosphate + D-Fructose 1,6-bisphosphate (R00764, EC 2.7.1.90). Catalysed by ATP-dependent phosphofructokinase / diphosphate-dependent phosphofructokinase: pfkA.
- GTP <=> Guanosine 3'-diphosphate 5'-triphosphate. ATP + GTP <=> AMP + Guanosine 3'-diphosphate 5'-triphosphate (R00429, EC 2.7.6.5). Catalysed by GTP diphosphokinase / guanosine-3',5'-bis(diphosphate) 3'-diphosphatase: relA (CGLY_08190).
- Guanosine 3'-diphosphate 5'-triphosphate <=> Guanosine 3',5'-bis(diphosphate). Guanosine 3'-diphosphate 5'-triphosphate + H2O <=> Guanosine 3',5'-bis(diphosphate) + Orthophosphate (R03409, EC 3.6.1.11, 3.6.1.40). Catalysed by exopolyphosphatase / guanosine-5'-triphosphate,3'-diphosphate pyrophosphatase: CGLY_03175, ppx2 (CGLY_05160).
- Guanosine 3',5'-bis(diphosphate) <=> GDP. Guanosine 3',5'-bis(diphosphate) + H2O <=> GDP + Diphosphate (R00336, EC 3.1.7.2). Catalysed by GTP diphosphokinase / guanosine-3',5'-bis(diphosphate) 3'-diphosphatase: relA.
- GDP <=> GTP. GTP + Pyruvate <=> GDP + Phosphoenolpyruvate (R00430, EC 2.7.1.40). Catalysed by pyruvate kinase: pyk.
- GTP <=> 3',5'-Cyclic GMP. GTP <=> 3',5'-Cyclic GMP + Diphosphate (R00434, EC 4.6.1.1). Catalysed by adenylate cyclase: cya (CGLY_02880).
- Guanosine <=> Guanine. Guanosine + H2O <=> Guanine + D-Ribose (R01677, EC 3.2.2.1). Catalysed by purine nucleosidase: CGLY_14075.
- Guanine <=> GMP. GMP + Diphosphate <=> Guanine + 5-Phospho-alpha-D-ribose 1-diphosphate (R01229, EC 2.4.2.8). Catalysed by hypoxanthine phosphoribosyltransferase: hpt (CGLY_13665).
